# De Novo Triacylglycerol Biosynthesis TG(18:0/24:0/22:2(13Z,16Z)) (SMP0018386, PW019261)

Organism: Homo sapiens
Category: Metabolic

## Reactions and transport
1. NADH + Dihydroxyacetone phosphate + Hydrogen Ion => NAD + Glycerol 3-phosphate; enzyme: Glycerol-3-phosphate dehydrogenase [NAD(+)], cytoplasmic (GPD1)
2. Stearoyl-CoA + Glycerol 3-phosphate => Coenzyme A + LPA(18:0/0:0); enzyme: Glycerol-3-phosphate acyltransferase 1, mitochondrial (GPAM)
3. Tetracosanoyl-CoA + LPA(18:0/0:0) => Coenzyme A + PA(18:0/24:0); enzyme: 1-acyl-sn-glycerol-3-phosphate acyltransferase alpha (AGPAT1)
4. Water + PA(18:0/24:0) => DG(18:0/24:0/0:0) + Phosphate; enzyme: Phosphatidate phosphatase LPIN1 (LPIN1)
5. DG(18:0/24:0/0:0) + Docosadienoyl-CoA => Coenzyme A + TG(18:0/24:0/22:2(13Z,16Z)); enzyme: Diacylglycerol O-acyltransferase 1 (DGAT1)

## Linked pathways
Glycolysis via Dihydroxyacetone phosphate

## Proteins
Glycerol-3-phosphate acyltransferase 1, mitochondrial (GPAM, Q9HCL2); Glycerol-3-phosphate dehydrogenase [NAD(+)], cytoplasmic (GPD1, P21695); 1-acyl-sn-glycerol-3-phosphate acyltransferase alpha (AGPAT1, Q99943); Diacylglycerol O-acyltransferase 1 (DGAT1, O75907); Phosphatidate phosphatase LPIN1 (LPIN1, Q14693)

## Metabolites
Coenzyme A; DG(18:0/24:0/0:0); Dihydroxyacetone phosphate; Docosadienoyl-CoA; Glycerol 3-phosphate; Hydrogen Ion; LPA(18:0/0:0); NAD; NADH; PA(18:0/24:0); Phosphate; Stearoyl-CoA; TG(18:0/24:0/22:2(13Z,16Z)); Tetracosanoyl-CoA; Water

## Description
A triglyceride (TG, triacylglycerol, TAG, or triacylglyceride) is an ester derived from glycerol and three fatty acids. Triglycerides are the main constituents of body fat in humans and other animals, as well as vegetable fat. They are also present in the blood to enable the bidirectional transference of adipose fat and blood glucose from the liver, and are a major component of human skin oils. (Wikipedia) De novo biosynthesis of triglycerides is also known as the phosphatidic acid pathway, and it is mainly associated with the liver and adipose tissue. All membrane-localized enzymes are coloured dark green in the image. First, dihydroxyacetone phosphate (or glycerone phosphate) from glycolysis is used by the cytosolic enzyme glycerol-3-phosphate dehydrogenase [NAD(+)] to synthesize sn-glycerol 3-phosphate. Second, the mitochondrial outer membrane enzyme glycerol-3-phosphate acyltransferase esterifies an acyl-group to the sn-1 position of sn-glycerol 3-phosphate to form 1-acyl-sn-glycerol 3-phosphate (lysophosphatidic acid or LPA). The next three steps are localized to the endoplasmic reticulum membrane. The enzyme 1-acyl-sn-glycerol-3-phosphate acyltransferase converts LPA into phosphatidic acid (1,2-diacyl-sn-glycerol 3-phosphate) by esterifying an acyl-group to the sn-2 position of the glycerol backbone. Next, magnesium-dependent phosphatidate phosphatase catalyzes the conversion of phosphatidic acid into diacylglycerol. Last, the enzyme diacylglycerol O-acyltransferase synthesizes triacylglycerol from diacylglycerol and a fatty acyl-CoA.

## References
PMID 18238778, PMID 21873652, PMID 16214399, PMID 8944226, PMID 24549054, PMID 7772607, PMID 14702039, PMID 17974005